One subsystem of GCF_902652195.1 (pascalaldo/bigg_models_data), a genome-scale metabolic model of an organism or community that the file does not name: 3 reactions and 5 genes.
The model file names no subsystems; reactions are grouped by the subsystem or pathway that their identifiers have in BiGG, VMH, KEGG or MetaCyc, so a group may be only a fragment of its pathway.

1. Deamino-NAD+ nucleotidohydrolase, EC 3.6.1.22, 3.6.1.9
   Deamino-NAD+ + H2O -> AMP + 2 H+ + Nicotinate D-ribonucleotide  (cytosol)
   Genes: CLOINNGCF_902652195_10405

2. Nicotinate-mononucleotide adenylyltransferase, EC 6.3.5.1
   ATP + Deamino-NAD+ + L-Glutamine + H2O -> AMP + L-Glutamate + H+ + NAD+ + Diphosphate  (cytosol)
   Genes: CLOINNGCF_902652195_07385 or CLOINNGCF_902652195_07610

3. Purine nucleoside phosphorylase, EC 2.4.2.1
   Phosphate + N Ribosylnicotinamide <-> H+ + Nicotinamide + Alpha-D-Ribose 1-phosphate  (cytosol)
   Genes: CLOINNGCF_902652195_03125 or CLOINNGCF_902652195_19345

Genes: CLOINNGCF_902652195_10405, CLOINNGCF_902652195_07385, CLOINNGCF_902652195_07610, CLOINNGCF_902652195_03125, CLOINNGCF_902652195_19345

Subsystem: NAD Metabolism